Inositol phosphate metabolism in Bartonella quintana RM-11
Subsystem of Path2Models BMID000000142582, a genome-scale metabolic model of Bartonella quintana RM-11. It holds 4 reactions and 3 genes.
The model assigns no subsystems; reactions are grouped by the KEGG pathway of their KEGG reaction, so a group may be only a fragment of its pathway. Arrows are two-way because the pipeline did not curate directions.

- glycerone phosphate ⇌ D-glyceraldehyde 3-phosphate in the intracellular. D-glyceraldehyde-3-phosphate aldose-ketose-isomerase (EC 5.3.1.1), encoded by RM11_0468.
- H2O + 1D-myo-inositol 3-phosphate(2-) ⇌ myo-inositol + phosphate in the intracellular. 1D-myo-Inositol 3-phosphate phosphohydrolase (EC 3.1.3.25), encoded by RM11_0240 or RM11_1097.
- H2O + 1D-myo-inositol 4-phosphate(2-) ⇌ myo-inositol + phosphate in the intracellular. 1D-myo-Inositol 4-phosphate phosphohydrolase (EC 3.1.3.25), encoded by RM11_0240 or RM11_1097.
- H2O + 1D-myo-inositol 1-phosphate(2-) ⇌ myo-inositol + phosphate in the intracellular. 1D-myo-Inositol 1-phosphate phosphohydrolase (EC 3.1.3.25), encoded by RM11_0240 or RM11_1097.